Pathway: Metabolic pathways - Capnocytophaga sp. H2931 (part 1 of 5)
KEGG pathway capq01100
Organism: Capnocytophaga sp. H2931 (Prokaryotes > Bacteria > Bacteroidota > Capnocytophaga)
The steps and any description are KEGG's general ones. This genome's genes are matched to them by orthology.
Class: Pathway map

Fatty acid biosynthesis, elongation (module M00083, complete in this genome)
1. Acetyl-[acyl-carrier protein] + Malonyl-[acyl-carrier protein] <=> Acetoacetyl-[acp]. Acetyl-[acyl-carrier protein] + Malonyl-[acyl-carrier protein] <=> Acetoacetyl-[acp] + CO2 + Acyl-carrier protein (R04355, EC 2.3.1.179). Catalysed by 3-oxoacyl-[acyl-carrier-protein] synthase II: CGC52_03050, fabF (CGC52_07670).
2. Acetoacetyl-[acp] <=> (3R)-3-Hydroxybutanoyl-[acyl-carrier protein]. (3R)-3-Hydroxybutanoyl-[acyl-carrier protein] + NADP+ <=> Acetoacetyl-[acp] + NADPH + H+ (R04533, EC 1.1.1.100). Catalysed by 3-oxoacyl-[acyl-carrier protein] reductase: fabG (CGC52_02295).
3. (3R)-3-Hydroxybutanoyl-[acyl-carrier protein] <=> But-2-enoyl-[acyl-carrier protein]. (3R)-3-Hydroxybutanoyl-[acyl-carrier protein] <=> But-2-enoyl-[acyl-carrier protein] + H2O (R04428, EC 4.2.1.59). Catalysed by UDP-3-O-[3-hydroxymyristoyl] N-acetylglucosamine deacetylase / 3-hydroxyacyl-[acyl-carrier-protein] dehydratase: CGC52_00580.
4. But-2-enoyl-[acyl-carrier protein] <=> Butyryl-[acp]. Butyryl-[acp] + NAD+ <=> But-2-enoyl-[acyl-carrier protein] + NADH + H+ (R04429, EC 1.3.1.9). Catalysed by enoyl-[acyl-carrier protein] reductase I: CGC52_08565; enoyl-[acyl-carrier protein] reductase II: CGC52_05035. Alternatively: Butyryl-[acp] + NADP+ <=> But-2-enoyl-[acyl-carrier protein] + NADPH + H+ (R04430, EC 1.3.1.10). Catalysed by enoyl-[acyl-carrier protein] reductase I: CGC52_08565.
5. Butyryl-[acp] + Malonyl-[acyl-carrier protein] <=> 3-Oxohexanoyl-[acp]. Butyryl-[acp] + Malonyl-[acyl-carrier protein] <=> 3-Oxohexanoyl-[acp] + CO2 + Acyl-carrier protein (R04952, EC 2.3.1.179). Catalysed by 3-oxoacyl-[acyl-carrier-protein] synthase II: CGC52_03050, fabF.
6. 3-Oxohexanoyl-[acp] <=> (3R)-3-Hydroxyhexanoyl-[acyl-carrier protein]. (3R)-3-Hydroxyhexanoyl-[acyl-carrier protein] + NADP+ <=> 3-Oxohexanoyl-[acp] + NADPH + H+ (R04953, EC 1.1.1.100). Catalysed by 3-oxoacyl-[acyl-carrier protein] reductase: fabG.
7. (3R)-3-Hydroxyhexanoyl-[acyl-carrier protein] <=> trans-Hex-2-enoyl-[acp]. (3R)-3-Hydroxyhexanoyl-[acyl-carrier protein] <=> trans-Hex-2-enoyl-[acp] + H2O (R04954, EC 4.2.1.59). Catalysed by UDP-3-O-[3-hydroxymyristoyl] N-acetylglucosamine deacetylase / 3-hydroxyacyl-[acyl-carrier-protein] dehydratase: CGC52_00580.
8. trans-Hex-2-enoyl-[acp] <=> Hexanoyl-[acp]. Hexanoyl-[acp] + NAD+ <=> trans-Hex-2-enoyl-[acp] + NADH + H+ (R04955, EC 1.3.1.9). Catalysed by enoyl-[acyl-carrier protein] reductase I: CGC52_08565; enoyl-[acyl-carrier protein] reductase II: CGC52_05035. Alternatively: Hexanoyl-[acp] + NADP+ <=> trans-Hex-2-enoyl-[acp] + NADPH + H+ (R04956, EC 1.3.1.10). Catalysed by enoyl-[acyl-carrier protein] reductase I: CGC52_08565.
9. Hexanoyl-[acp] + Malonyl-[acyl-carrier protein] <=> 3-Oxooctanoyl-[acp]. Hexanoyl-[acp] + Malonyl-[acyl-carrier protein] <=> 3-Oxooctanoyl-[acp] + CO2 + Acyl-carrier protein (R04957, EC 2.3.1.179). Catalysed by 3-oxoacyl-[acyl-carrier-protein] synthase II: CGC52_03050, fabF.
10. 3-Oxooctanoyl-[acp] <=> (3R)-3-Hydroxyoctanoyl-[acyl-carrier protein]. (3R)-3-Hydroxyoctanoyl-[acyl-carrier protein] + NADP+ <=> 3-Oxooctanoyl-[acp] + NADPH + H+ (R04536, EC 1.1.1.100). Catalysed by 3-oxoacyl-[acyl-carrier protein] reductase: fabG.
11. (3R)-3-Hydroxyoctanoyl-[acyl-carrier protein] <=> trans-Oct-2-enoyl-[acp]. (3R)-3-Hydroxyoctanoyl-[acyl-carrier protein] <=> trans-Oct-2-enoyl-[acp] + H2O (R04537, EC 4.2.1.59). Catalysed by UDP-3-O-[3-hydroxymyristoyl] N-acetylglucosamine deacetylase / 3-hydroxyacyl-[acyl-carrier-protein] dehydratase: CGC52_00580.
12. trans-Oct-2-enoyl-[acp] <=> Octanoyl-[acp]. Octanoyl-[acp] + NAD+ <=> trans-Oct-2-enoyl-[acp] + NADH + H+ (R04958, EC 1.3.1.9). Catalysed by enoyl-[acyl-carrier protein] reductase I: CGC52_08565; enoyl-[acyl-carrier protein] reductase II: CGC52_05035. Alternatively: Octanoyl-[acp] + NADP+ <=> trans-Oct-2-enoyl-[acp] + NADPH + H+ (R04959, EC 1.3.1.10). Catalysed by enoyl-[acyl-carrier protein] reductase I: CGC52_08565.
13. Octanoyl-[acp] + Malonyl-[acyl-carrier protein] <=> 3-Oxodecanoyl-[acp]. Octanoyl-[acp] + Malonyl-[acyl-carrier protein] <=> 3-Oxodecanoyl-[acp] + CO2 + Acyl-carrier protein (R04960, EC 2.3.1.179). Catalysed by 3-oxoacyl-[acyl-carrier-protein] synthase II: CGC52_03050, fabF.
14. 3-Oxodecanoyl-[acp] <=> (3R)-3-Hydroxydecanoyl-[acyl-carrier protein]. (3R)-3-Hydroxydecanoyl-[acyl-carrier protein] + NADP+ <=> 3-Oxodecanoyl-[acp] + NADPH (R04534, EC 1.1.1.100). Catalysed by 3-oxoacyl-[acyl-carrier protein] reductase: fabG.
15. (3R)-3-Hydroxydecanoyl-[acyl-carrier protein] <=> trans-Dec-2-enoyl-[acp]. (3R)-3-Hydroxydecanoyl-[acyl-carrier protein] <=> trans-Dec-2-enoyl-[acp] + H2O (R04535, EC 4.2.1.59). Catalysed by UDP-3-O-[3-hydroxymyristoyl] N-acetylglucosamine deacetylase / 3-hydroxyacyl-[acyl-carrier-protein] dehydratase: CGC52_00580.
16. trans-Dec-2-enoyl-[acp] <=> Decanoyl-[acp]. Decanoyl-[acp] + NAD+ <=> trans-Dec-2-enoyl-[acp] + NADH + H+ (R04961, EC 1.3.1.9). Catalysed by enoyl-[acyl-carrier protein] reductase I: CGC52_08565; enoyl-[acyl-carrier protein] reductase II: CGC52_05035. Alternatively: Decanoyl-[acp] + NADP+ <=> trans-Dec-2-enoyl-[acp] + NADPH + H+ (R04962, EC 1.3.1.10). Catalysed by enoyl-[acyl-carrier protein] reductase I: CGC52_08565.
17. Decanoyl-[acp] + Malonyl-[acyl-carrier protein] <=> 3-Oxododecanoyl-[acp]. Decanoyl-[acp] + Malonyl-[acyl-carrier protein] <=> 3-Oxododecanoyl-[acp] + CO2 + Acyl-carrier protein (R04963, EC 2.3.1.179). Catalysed by 3-oxoacyl-[acyl-carrier-protein] synthase II: CGC52_03050, fabF.
18. 3-Oxododecanoyl-[acp] <=> (3R)-3-Hydroxydodecanoyl-[acyl-carrier protein]. (3R)-3-Hydroxydodecanoyl-[acyl-carrier protein] + NADP+ <=> 3-Oxododecanoyl-[acp] + NADPH + H+ (R04964, EC 1.1.1.100). Catalysed by 3-oxoacyl-[acyl-carrier protein] reductase: fabG.
19. (3R)-3-Hydroxydodecanoyl-[acyl-carrier protein] <=> trans-Dodec-2-enoyl-[acp]. (3R)-3-Hydroxydodecanoyl-[acyl-carrier protein] <=> trans-Dodec-2-enoyl-[acp] + H2O (R04965, EC 4.2.1.59). Catalysed by UDP-3-O-[3-hydroxymyristoyl] N-acetylglucosamine deacetylase / 3-hydroxyacyl-[acyl-carrier-protein] dehydratase: CGC52_00580.
20. trans-Dodec-2-enoyl-[acp] <=> Dodecanoyl-[acyl-carrier protein]. Dodecanoyl-[acyl-carrier protein] + NAD+ <=> trans-Dodec-2-enoyl-[acp] + NADH + H+ (R04724, EC 1.3.1.9). Catalysed by enoyl-[acyl-carrier protein] reductase I: CGC52_08565; enoyl-[acyl-carrier protein] reductase II: CGC52_05035. Alternatively: Dodecanoyl-[acyl-carrier protein] + NADP+ <=> trans-Dodec-2-enoyl-[acp] + NADPH + H+ (R04725, EC 1.3.1.10). Catalysed by enoyl-[acyl-carrier protein] reductase I: CGC52_08565.
21. Dodecanoyl-[acyl-carrier protein] + Malonyl-[acyl-carrier protein] <=> 3-Oxotetradecanoyl-[acp]. Dodecanoyl-[acyl-carrier protein] + Malonyl-[acyl-carrier protein] <=> 3-Oxotetradecanoyl-[acp] + CO2 + Acyl-carrier protein (R04726, EC 2.3.1.179). Catalysed by 3-oxoacyl-[acyl-carrier-protein] synthase II: CGC52_03050, fabF.
22. 3-Oxotetradecanoyl-[acp] <=> (3R)-3-Hydroxytetradecanoyl-[acyl-carrier protein]. (3R)-3-Hydroxytetradecanoyl-[acyl-carrier protein] + NADP+ <=> 3-Oxotetradecanoyl-[acp] + NADPH + H+ (R04566, EC 1.1.1.100). Catalysed by 3-oxoacyl-[acyl-carrier protein] reductase: fabG.
23. (3R)-3-Hydroxytetradecanoyl-[acyl-carrier protein] <=> trans-Tetradec-2-enoyl-[acp]. (3R)-3-Hydroxytetradecanoyl-[acyl-carrier protein] <=> trans-Tetradec-2-enoyl-[acp] + H2O (R04568, EC 4.2.1.59). Catalysed by UDP-3-O-[3-hydroxymyristoyl] N-acetylglucosamine deacetylase / 3-hydroxyacyl-[acyl-carrier-protein] dehydratase: CGC52_00580.
24. trans-Tetradec-2-enoyl-[acp] <=> Tetradecanoyl-[acp]. Tetradecanoyl-[acp] + NAD+ <=> trans-Tetradec-2-enoyl-[acp] + NADH + H+ (R04966, EC 1.3.1.9). Catalysed by enoyl-[acyl-carrier protein] reductase I: CGC52_08565; enoyl-[acyl-carrier protein] reductase II: CGC52_05035. Alternatively: Tetradecanoyl-[acp] + NADP+ <=> trans-Tetradec-2-enoyl-[acp] + NADPH + H+ (R04967, EC 1.3.1.10). Catalysed by enoyl-[acyl-carrier protein] reductase I: CGC52_08565.
25. Tetradecanoyl-[acp] + Malonyl-[acyl-carrier protein] <=> 3-Oxohexadecanoyl-[acp]. Tetradecanoyl-[acp] + Malonyl-[acyl-carrier protein] <=> 3-Oxohexadecanoyl-[acp] + CO2 + Acyl-carrier protein (R04968, EC 2.3.1.179). Catalysed by 3-oxoacyl-[acyl-carrier-protein] synthase II: CGC52_03050, fabF.
26. 3-Oxohexadecanoyl-[acp] <=> (3R)-3-Hydroxypalmitoyl-[acyl-carrier protein]. (3R)-3-Hydroxypalmitoyl-[acyl-carrier protein] + NADP+ <=> 3-Oxohexadecanoyl-[acp] + NADPH + H+ (R04543, EC 1.1.1.100). Catalysed by 3-oxoacyl-[acyl-carrier protein] reductase: fabG.
27. (3R)-3-Hydroxypalmitoyl-[acyl-carrier protein] <=> trans-Hexadec-2-enoyl-[acp]. (3R)-3-Hydroxypalmitoyl-[acyl-carrier protein] <=> trans-Hexadec-2-enoyl-[acp] + H2O (R04544, EC 4.2.1.59). Catalysed by UDP-3-O-[3-hydroxymyristoyl] N-acetylglucosamine deacetylase / 3-hydroxyacyl-[acyl-carrier-protein] dehydratase: CGC52_00580.
28. trans-Hexadec-2-enoyl-[acp] <=> Hexadecanoyl-[acp]. Hexadecanoyl-[acp] + NAD+ <=> trans-Hexadec-2-enoyl-[acp] + NADH + H+ (R04969, EC 1.3.1.9). Catalysed by enoyl-[acyl-carrier protein] reductase I: CGC52_08565; enoyl-[acyl-carrier protein] reductase II: CGC52_05035. Alternatively: Hexadecanoyl-[acp] + NADP+ <=> trans-Hexadec-2-enoyl-[acp] + NADPH + H+ (R04970, EC 1.3.1.10). Catalysed by enoyl-[acyl-carrier protein] reductase I: CGC52_08565.

Citrate cycle (TCA cycle, Krebs cycle) (module M00009, complete in this genome)
1. Acetyl-CoA + Oxaloacetate <=> Citrate. Citrate + CoA <=> Acetyl-CoA + H2O + Oxaloacetate (R00351, EC 2.3.3.1). Catalysed by citrate synthase: CGC52_08515.
2. Citrate <=> Isocitrate. Citrate <=> cis-Aconitate + H2O (R01325, EC 4.2.1.3). Catalysed by aconitate hydratase: CGC52_06995. Then: Isocitrate <=> cis-Aconitate + H2O (R01900, EC 4.2.1.3). Catalysed by aconitate hydratase: CGC52_06995. Alternatively: Citrate <=> Isocitrate (R01324, EC 4.2.1.3). Catalysed by aconitate hydratase: CGC52_06995.
3. Isocitrate <=> 2-Oxoglutarate. Isocitrate + NADP+ <=> Oxalosuccinate + NADPH + H+ (R01899, EC 1.1.1.42). Catalysed by isocitrate dehydrogenase: CGC52_07840. Then: Oxalosuccinate <=> 2-Oxoglutarate + CO2 (R00268, EC 1.1.1.42). Catalysed by isocitrate dehydrogenase: CGC52_07840. Alternatively: Isocitrate + NADP+ <=> 2-Oxoglutarate + CO2 + NADPH + H+ (R00267, EC 1.1.1.42). Catalysed by isocitrate dehydrogenase: CGC52_07840.
4. 2-Oxoglutarate + Enzyme N6-(lipoyl)lysine => [Dihydrolipoyllysine-residue succinyltransferase] S-succinyldihydrolipoyllysine. 2-Oxoglutarate + Thiamin diphosphate <=> 3-Carboxy-1-hydroxypropyl-ThPP + CO2 (R00621, EC 1.2.4.2). Catalysed by 2-oxoglutarate dehydrogenase E1 component: CGC52_09410. Then: 3-Carboxy-1-hydroxypropyl-ThPP + Enzyme N6-(lipoyl)lysine <=> [Dihydrolipoyllysine-residue succinyltransferase] S-succinyldihydrolipoyllysine + Thiamin diphosphate (R03316, EC 1.2.4.2). Catalysed by 2-oxoglutarate dehydrogenase E1 component: CGC52_09410. Alternatively: 2-Oxoglutarate + Enzyme N6-(lipoyl)lysine <=> [Dihydrolipoyllysine-residue succinyltransferase] S-succinyldihydrolipoyllysine + CO2 (R01700, EC 1.2.4.2). Catalysed by 2-oxoglutarate dehydrogenase E1 component: CGC52_09410.
5. [Dihydrolipoyllysine-residue succinyltransferase] S-succinyldihydrolipoyllysine => Succinyl-CoA + Enzyme N6-(dihydrolipoyl)lysine. Succinyl-CoA + Enzyme N6-(dihydrolipoyl)lysine <=> CoA + [Dihydrolipoyllysine-residue succinyltransferase] S-succinyldihydrolipoyllysine (R02570, EC 2.3.1.61). Catalysed by 2-oxoglutarate dehydrogenase E2 component (dihydrolipoamide succinyltransferase): CGC52_09180, CGC52_09430.
6. Enzyme N6-(dihydrolipoyl)lysine <=> Enzyme N6-(lipoyl)lysine. Enzyme N6-(dihydrolipoyl)lysine + NAD+ <=> Enzyme N6-(lipoyl)lysine + NADH + H+ (R07618, EC 1.8.1.4). Catalysed by dihydrolipoyl dehydrogenase: lpdA (CGC52_01575), lpdA (CGC52_02375).
7. Succinyl-CoA <=> Succinate. ATP + Succinate + CoA <=> ADP + Orthophosphate + Succinyl-CoA (R00405, EC 6.2.1.5). Catalysed by succinyl-CoA synthetase alpha subunit: CGC52_00775; succinyl-CoA synthetase beta subunit: CGC52_02275.
8. Succinate <=> Fumarate. Quinone + Succinate <=> Hydroquinone + Fumarate (R02164, EC 1.3.5.1). Catalysed by succinate dehydrogenase flavoprotein subunit: sdhA (CGC52_02975); succinate dehydrogenase iron-sulfur subunit: CGC52_02965; succinate dehydrogenase cytochrome b subunit: CGC52_02980.
9. Fumarate <=> (S)-Malate. (S)-Malate <=> Fumarate + H2O (R01082, EC 4.2.1.2). Catalysed by fumarate hydratase, class II: fumC (CGC52_00785).
10. (S)-Malate <=> Oxaloacetate. (S)-Malate + NAD+ <=> Oxaloacetate + NADH + H+ (R00342, EC 1.1.1.37). Catalysed by malate dehydrogenase: mdh (CGC52_04375).

Valine/isoleucine biosynthesis, pyruvate => valine / 2-oxobutanoate => isoleucine (module M00019, complete in this genome)
1. Pyruvate <=> (S)-2-Acetolactate. (S)-2-Acetolactate + CO2 <=> 2 Pyruvate (R00226, EC 2.2.1.6). Catalysed by acetolactate synthase I/II/III large subunit: ilvB (CGC52_01315); acetolactate synthase I/III small subunit: ilvN (CGC52_01310).
2. (S)-2-Acetolactate <=> 3-Hydroxy-3-methyl-2-oxobutanoic acid (R05071, EC 1.1.1.86). Catalysed by ketol-acid reductoisomerase: CGC52_01305.
3. 3-Hydroxy-3-methyl-2-oxobutanoic acid => (R)-2,3-Dihydroxy-3-methylbutanoate. (R)-2,3-Dihydroxy-3-methylbutanoate + NADP+ <=> 3-Hydroxy-3-methyl-2-oxobutanoic acid + NADPH + H+ (R04440, EC 1.1.1.86). Catalysed by ketol-acid reductoisomerase: CGC52_01305.
  Alternative to steps 2-3: (S)-2-Acetolactate => (R)-2,3-Dihydroxy-3-methylbutanoate. (R)-2,3-Dihydroxy-3-methylbutanoate + NADP+ <=> (S)-2-Acetolactate + NADPH + H+ (R04439, EC 1.1.1.86). Catalysed by ketol-acid reductoisomerase: CGC52_01305.
4. (R)-2,3-Dihydroxy-3-methylbutanoate <=> 3-Methyl-2-oxobutanoic acid. (R)-2,3-Dihydroxy-3-methylbutanoate <=> 3-Methyl-2-oxobutanoic acid + H2O (R04441, EC 4.2.1.9). Catalysed by dihydroxy-acid dehydratase: ilvD (CGC52_01325).
5. 3-Methyl-2-oxobutanoic acid <=> L-Valine. L-Valine + 2-Oxoglutarate <=> 3-Methyl-2-oxobutanoic acid + L-Glutamate (R01214, EC 2.6.1.42). Catalysed by branched-chain amino acid aminotransferase: CGC52_09835, CGC52_10450.
6. New starting compound: 2-Oxobutanoate <=> (S)-2-Aceto-2-hydroxybutanoate. Pyruvate + 2-Oxobutanoate <=> (S)-2-Aceto-2-hydroxybutanoate + CO2 (R08648, EC 2.2.1.6). Catalysed by acetolactate synthase I/II/III large subunit: ilvB; acetolactate synthase I/III small subunit: ilvN.
7. (S)-2-Aceto-2-hydroxybutanoate <=> (R)-3-Hydroxy-3-methyl-2-oxopentanoate (R05069, EC 1.1.1.86). Catalysed by ketol-acid reductoisomerase: CGC52_01305.
8. (R)-3-Hydroxy-3-methyl-2-oxopentanoate => (R)-2,3-Dihydroxy-3-methylpentanoate. (R)-2,3-Dihydroxy-3-methylpentanoate + NADP+ <=> (R)-3-Hydroxy-3-methyl-2-oxopentanoate + NADPH + H+ (R05068, EC 1.1.1.86). Catalysed by ketol-acid reductoisomerase: CGC52_01305.
9. (R)-2,3-Dihydroxy-3-methylpentanoate <=> (S)-3-Methyl-2-oxopentanoic acid. (R)-2,3-Dihydroxy-3-methylpentanoate <=> (S)-3-Methyl-2-oxopentanoic acid + H2O (R05070, EC 4.2.1.9). Catalysed by dihydroxy-acid dehydratase: ilvD.
10. (S)-3-Methyl-2-oxopentanoic acid <=> L-Isoleucine. L-Isoleucine + 2-Oxoglutarate <=> (S)-3-Methyl-2-oxopentanoic acid + L-Glutamate (R02199, EC 2.6.1.42). Catalysed by branched-chain amino acid aminotransferase: CGC52_09835, CGC52_10450.

De novo purine biosynthesis, PRPP + glutamine => IMP (module M00048, complete in this genome)
1. 5-Phospho-alpha-D-ribose 1-diphosphate + L-Glutamine <=> 5-Phosphoribosylamine. 5-Phosphoribosylamine + Diphosphate + L-Glutamate <=> L-Glutamine + 5-Phospho-alpha-D-ribose 1-diphosphate + H2O (R01072, EC 2.4.2.14). Catalysed by amidophosphoribosyltransferase: CGC52_06260.
2. 5-Phosphoribosylamine <=> 5'-Phosphoribosylglycinamide. ATP + 5-Phosphoribosylamine + Glycine <=> ADP + Orthophosphate + 5'-Phosphoribosylglycinamide (R04144, EC 6.3.4.13). Catalysed by phosphoribosylamine---glycine ligase: CGC52_06245.
3. 5'-Phosphoribosylglycinamide <=> 5'-Phosphoribosyl-N-formylglycinamide. 10-Formyltetrahydrofolate + 5'-Phosphoribosylglycinamide <=> Tetrahydrofolate + 5'-Phosphoribosyl-N-formylglycinamide (R04325, EC 2.1.2.2). Catalysed by phosphoribosylglycinamide formyltransferase 1: CGC52_09350.
4. 5'-Phosphoribosyl-N-formylglycinamide <=> 2-(Formamido)-N1-(5'-phosphoribosyl)acetamidine. ATP + 5'-Phosphoribosyl-N-formylglycinamide + L-Glutamine + H2O <=> ADP + Orthophosphate + 2-(Formamido)-N1-(5'-phosphoribosyl)acetamidine + L-Glutamate (R04463, EC 6.3.5.3). Catalysed by phosphoribosylformylglycinamidine synthase: CGC52_05580.
5. 2-(Formamido)-N1-(5'-phosphoribosyl)acetamidine <=> Aminoimidazole ribotide. ATP + 2-(Formamido)-N1-(5'-phosphoribosyl)acetamidine <=> ADP + Orthophosphate + Aminoimidazole ribotide (R04208, EC 6.3.3.1). Catalysed by phosphoribosylformylglycinamidine cyclo-ligase: CGC52_09370.
6. Aminoimidazole ribotide <=> 5-Carboxyamino-1-(5-phospho-D-ribosyl)imidazole. ATP + Aminoimidazole ribotide + HCO3- <=> ADP + Orthophosphate + 5-Carboxyamino-1-(5-phospho-D-ribosyl)imidazole (R07404, EC 6.3.4.18). Catalysed by 5-(carboxyamino)imidazole ribonucleotide synthase: CGC52_07650.
7. 5-Carboxyamino-1-(5-phospho-D-ribosyl)imidazole <=> 1-(5-Phospho-D-ribosyl)-5-amino-4-imidazolecarboxylate (R07405, EC 5.4.99.18). Catalysed by 5-(carboxyamino)imidazole ribonucleotide mutase: purE (CGC52_01545).
8. 1-(5-Phospho-D-ribosyl)-5-amino-4-imidazolecarboxylate <=> 1-(5'-Phosphoribosyl)-5-amino-4-(N-succinocarboxamide)-imidazole. ATP + 1-(5-Phospho-D-ribosyl)-5-amino-4-imidazolecarboxylate + L-Aspartate <=> ADP + Orthophosphate + 1-(5'-Phosphoribosyl)-5-amino-4-(N-succinocarboxamide)-imidazole (R04591, EC 6.3.2.6). Catalysed by phosphoribosylaminoimidazole-succinocarboxamide synthase: CGC52_05030.
9. 1-(5'-Phosphoribosyl)-5-amino-4-(N-succinocarboxamide)-imidazole <=> 1-(5'-Phosphoribosyl)-5-amino-4-imidazolecarboxamide. 1-(5'-Phosphoribosyl)-5-amino-4-(N-succinocarboxamide)-imidazole <=> Fumarate + 1-(5'-Phosphoribosyl)-5-amino-4-imidazolecarboxamide (R04559, EC 4.3.2.2). Catalysed by adenylosuccinate lyase: CGC52_02350.
10. 1-(5'-Phosphoribosyl)-5-amino-4-imidazolecarboxamide <=> 1-(5'-Phosphoribosyl)-5-formamido-4-imidazolecarboxamide. 10-Formyltetrahydrofolate + 1-(5'-Phosphoribosyl)-5-amino-4-imidazolecarboxamide <=> Tetrahydrofolate + 1-(5'-Phosphoribosyl)-5-formamido-4-imidazolecarboxamide (R04560, EC 2.1.2.3). Catalysed by phosphoribosylaminoimidazolecarboxamide formyltransferase / IMP cyclohydrolase: CGC52_00125.
11. 1-(5'-Phosphoribosyl)-5-formamido-4-imidazolecarboxamide <=> IMP. IMP + H2O <=> 1-(5'-Phosphoribosyl)-5-formamido-4-imidazolecarboxamide (R01127, EC 3.5.4.10). Catalysed by phosphoribosylaminoimidazolecarboxamide formyltransferase / IMP cyclohydrolase: CGC52_00125.

Heme biosynthesis, plants and bacteria, glutamate => heme (module M00121, complete in this genome)
1. L-Glutamate <=> L-Glutamyl-tRNA(Glu). tRNA(Glu) + L-Glutamate + ATP <=> L-Glutamyl-tRNA(Glu) + Diphosphate + AMP (R05578, EC 6.1.1.17). Catalysed by glutamyl-tRNA synthetase: CGC52_03465.
2. L-Glutamyl-tRNA(Glu) <=> (S)-4-Amino-5-oxopentanoate. L-Glutamyl-tRNA(Glu) + NADPH + H+ <=> (S)-4-Amino-5-oxopentanoate + tRNA(Glu) + NADP+ (R04109, EC 1.2.1.70). Catalysed by glutamyl-tRNA reductase: hemA (CGC52_08570).
3. (S)-4-Amino-5-oxopentanoate <=> 5-Aminolevulinate. 5-Aminolevulinate <=> (S)-4-Amino-5-oxopentanoate (R02272, EC 5.4.3.8). Catalysed by glutamate-1-semialdehyde 2,1-aminomutase: hemL (CGC52_10165).
4. 5-Aminolevulinate <=> Porphobilinogen. 2 5-Aminolevulinate <=> Porphobilinogen + 2 H2O (R00036, EC 4.2.1.24). Catalysed by porphobilinogen synthase: CGC52_07500.
5. Porphobilinogen <=> Hydroxymethylbilane. 4 Porphobilinogen + H2O <=> Hydroxymethylbilane + 4 Ammonia (R00084, EC 2.5.1.61). Catalysed by hydroxymethylbilane synthase: CGC52_08260.
6. Hydroxymethylbilane <=> Uroporphyrinogen III. Hydroxymethylbilane <=> Uroporphyrinogen III + H2O (R03165, EC 4.2.1.75). Catalysed by uroporphyrinogen-III synthase: CGC52_05995, CGC52_08470.
7. Uroporphyrinogen III <=> Coproporphyrinogen III. Uroporphyrinogen III <=> Coproporphyrinogen III + 4 CO2 (R03197, EC 4.1.1.37). Catalysed by uroporphyrinogen decarboxylase: hemE (CGC52_00600).
8. Coproporphyrinogen III <=> Protoporphyrinogen IX. Coproporphyrinogen III + 2 S-Adenosyl-L-methionine <=> Protoporphyrinogen IX + 2 CO2 + 2 L-Methionine + 2 5'-Deoxyadenosine (R06895, EC 1.3.98.3). Catalysed by oxygen-independent coproporphyrinogen III oxidase: hemN (CGC52_02340).
9. Protoporphyrinogen IX <=> Protoporphyrin. Protoporphyrinogen IX + 3 Quinone <=> Protoporphyrin + 3 Hydroquinone (R09489, EC 1.3.5.3). Catalysed by menaquinone-dependent protoporphyrinogen oxidase: CGC52_01695.
10. Protoporphyrin <=> Heme. Protoporphyrin + Fe2+ <=> Heme + 2 H+ (R00310, EC 4.98.1.1). Catalysed by protoporphyrin/coproporphyrin ferrochelatase: CGC52_01690.

Deoxyribonucleotide biosynthesis, ADP/GDP/CDP/UDP => dATP/dGTP/dCTP/dUTP (module M00053, complete in this genome)
1. ADP <=> dADP. dADP + Thioredoxin disulfide + H2O <=> Thioredoxin + ADP (R02017, EC 1.17.4.1). Catalysed by ribonucleoside-diphosphate reductase alpha chain: CGC52_00890; ribonucleoside-diphosphate reductase beta chain: CGC52_01790.
2. dADP <=> dATP. ATP + dADP <=> ADP + dATP (R01137, EC 2.7.4.6). Catalysed by nucleoside-diphosphate kinase: CGC52_07700.
3. New starting compound: GDP <=> dGDP. dGDP + Thioredoxin disulfide + H2O <=> GDP + Thioredoxin (R02019, EC 1.17.4.1). Catalysed by ribonucleoside-diphosphate reductase alpha chain: CGC52_00890; ribonucleoside-diphosphate reductase beta chain: CGC52_01790.
4. dGDP <=> dGTP. ATP + dGDP <=> ADP + dGTP (R01857, EC 2.7.4.6). Catalysed by nucleoside-diphosphate kinase: CGC52_07700.
5. New starting compound: CDP <=> dCDP. dCDP + Thioredoxin disulfide + H2O <=> Thioredoxin + CDP (R02024, EC 1.17.4.1). Catalysed by ribonucleoside-diphosphate reductase alpha chain: CGC52_00890; ribonucleoside-diphosphate reductase beta chain: CGC52_01790.
6. dCDP <=> dCTP. ATP + dCDP <=> ADP + dCTP (R02326, EC 2.7.4.6). Catalysed by nucleoside-diphosphate kinase: CGC52_07700.
7. New starting compound: UDP <=> dUDP. dUDP + Thioredoxin disulfide + H2O <=> Thioredoxin + UDP (R02018, EC 1.17.4.1). Catalysed by ribonucleoside-diphosphate reductase alpha chain: CGC52_00890; ribonucleoside-diphosphate reductase beta chain: CGC52_01790.
8. dUDP <=> dUTP. ATP + dUDP <=> ADP + dUTP (R02331, EC 2.7.4.6). Catalysed by nucleoside-diphosphate kinase: CGC52_07700.

Gluconeogenesis, oxaloacetate => fructose-6P (module M00003, complete in this genome)
1. Oxaloacetate <=> Phosphoenolpyruvate. ATP + Oxaloacetate <=> ADP + Phosphoenolpyruvate + CO2 (R00341, EC 4.1.1.49). Catalysed by phosphoenolpyruvate carboxykinase (ATP): pckA (CGC52_10140).
2. Phosphoenolpyruvate <=> 2-Phospho-D-glycerate. 2-Phospho-D-glycerate <=> Phosphoenolpyruvate + H2O (R00658, EC 4.2.1.11). Catalysed by enolase 1/2/3: CGC52_09990.
3. 2-Phospho-D-glycerate <=> 3-Phospho-D-glycerate (R01518, EC 5.4.2.11). Catalysed by 2,3-bisphosphoglycerate-dependent phosphoglycerate mutase: gpmA (CGC52_01675).
4. 3-Phospho-D-glycerate <=> 3-Phospho-D-glyceroyl phosphate. ATP + 3-Phospho-D-glycerate <=> ADP + 3-Phospho-D-glyceroyl phosphate (R01512, EC 2.7.2.3). Catalysed by phosphoglycerate kinase: pgk (CGC52_09020).
5. 3-Phospho-D-glyceroyl phosphate <=> D-Glyceraldehyde 3-phosphate. D-Glyceraldehyde 3-phosphate + Orthophosphate + NAD+ <=> 3-Phospho-D-glyceroyl phosphate + NADH + H+ (R01061, EC 1.2.1.12). Catalysed by glyceraldehyde 3-phosphate dehydrogenase (phosphorylating): gap (CGC52_00750).
6. D-Glyceraldehyde 3-phosphate <=> Glycerone phosphate (R01015, EC 5.3.1.1). Catalysed by triosephosphate isomerase (TIM): CGC52_00595.
7. Glycerone phosphate + D-Glyceraldehyde 3-phosphate <=> D-Fructose 1,6-bisphosphate. D-Fructose 1,6-bisphosphate <=> Glycerone phosphate + D-Glyceraldehyde 3-phosphate (R01068, EC 4.1.2.13). Catalysed by fructose-bisphosphate aldolase, class II: CGC52_00420.
8. D-Fructose 1,6-bisphosphate <=> D-Fructose 6-phosphate. D-Fructose 1,6-bisphosphate + H2O <=> D-Fructose 6-phosphate + Orthophosphate (R00762, EC 3.1.3.11). Catalysed by fructose-1,6-bisphosphatase I: CGC52_07045.

Guanine ribonucleotide biosynthesis, IMP => GDP,GTP (module M00050, complete in this genome)
1. IMP <=> Xanthosine 5'-phosphate. IMP + NAD+ + H2O <=> Xanthosine 5'-phosphate + NADH + H+ (R01130, EC 1.1.1.205). Catalysed by IMP dehydrogenase: CGC52_10205.
2. Xanthosine 5'-phosphate <=> GMP. ATP + Xanthosine 5'-phosphate + Ammonia <=> AMP + Diphosphate + GMP (R01230, EC 6.3.5.2). Catalysed by GMP synthase (glutamine-hydrolysing): CGC52_00170. Alternatively: ATP + Xanthosine 5'-phosphate + L-Glutamine + H2O <=> AMP + Diphosphate + GMP + L-Glutamate (R01231, EC 6.3.5.2). Catalysed by GMP synthase (glutamine-hydrolysing): CGC52_00170.
3. GMP <=> GDP. ATP + GMP <=> ADP + GDP (R00332, EC 2.7.4.8). Catalysed by guanylate kinase: CGC52_00530.
4. GDP <=> GTP. ATP + GDP <=> ADP + GTP (R00330, EC 2.7.4.6). Catalysed by nucleoside-diphosphate kinase: CGC52_07700.

Pyrimidine ribonucleotide biosynthesis, UMP => UDP/UTP,CDP/CTP (module M00052, complete in this genome)
1. UMP <=> UDP. ATP + UMP <=> ADP + UDP (R00158, EC 2.7.4.22). Catalysed by uridylate kinase: CGC52_02495.
2. UDP <=> UTP. ATP + UDP <=> ADP + UTP (R00156, EC 2.7.4.6). Catalysed by nucleoside-diphosphate kinase: CGC52_07700.
3. UTP <=> CTP. ATP + UTP + Ammonia <=> ADP + Orthophosphate + CTP (R00571, EC 6.3.4.2). Catalysed by CTP synthase: CGC52_01685. Alternatively: ATP + UTP + L-Glutamine + H2O <=> ADP + Orthophosphate + CTP + L-Glutamate (R00573, EC 6.3.4.2). Catalysed by CTP synthase: CGC52_01685.
4. CTP <=> CDP. ATP + CDP <=> ADP + CTP (R00570, EC 2.7.4.6). Catalysed by nucleoside-diphosphate kinase: CGC52_07700.

Pentose phosphate pathway, non-oxidative phase, fructose-6P => ribose-5P (module M00007, complete in this genome)
1. D-Fructose 6-phosphate + D-Glyceraldehyde 3-phosphate <=> D-Erythrose 4-phosphate + D-Xylulose 5-phosphate (R01067, EC 2.2.1.1). Catalysed by transketolase: CGC52_10405, CGC52_10440.
2. D-Erythrose 4-phosphate + D-Fructose 6-phosphate <=> Sedoheptulose 7-phosphate + D-Glyceraldehyde 3-phosphate. Sedoheptulose 7-phosphate + D-Glyceraldehyde 3-phosphate <=> D-Erythrose 4-phosphate + D-Fructose 6-phosphate (R08575, EC 2.2.1.2). Catalysed by transaldolase: fsa (CGC52_09150).
3. Sedoheptulose 7-phosphate + D-Glyceraldehyde 3-phosphate <=> D-Ribose 5-phosphate + D-Xylulose 5-phosphate (R01641, EC 2.2.1.1). Catalysed by transketolase: CGC52_10405, CGC52_10440.
4. D-Xylulose 5-phosphate <=> D-Ribulose 5-phosphate. D-Ribulose 5-phosphate <=> D-Xylulose 5-phosphate (R01529, EC 5.1.3.1). Catalysed by ribulose-phosphate 3-epimerase: CGC52_02415.
5. D-Ribulose 5-phosphate <=> D-Ribose 5-phosphate. D-Ribose 5-phosphate <=> D-Ribulose 5-phosphate (R01056, EC 5.3.1.6). Catalysed by ribose 5-phosphate isomerase B: rpiB (CGC52_06660).

Coenzyme A biosynthesis, pantothenate => CoA (module M00120, complete in this genome)
1. Pantothenate <=> D-4'-Phosphopantothenate. ATP + Pantothenate <=> ADP + D-4'-Phosphopantothenate (R03018, EC 2.7.1.33). Catalysed by type III pantothenate kinase: CGC52_03915.
2. D-4'-Phosphopantothenate <=> (R)-4'-Phosphopantothenoyl-L-cysteine. CTP + D-4'-Phosphopantothenate + L-Cysteine <=> CMP + Diphosphate + (R)-4'-Phosphopantothenoyl-L-cysteine (R04231, EC 6.3.2.5). Catalysed by phosphopantothenoylcysteine decarboxylase / phosphopantothenate---cysteine ligase: coaBC (CGC52_02280).
3. (R)-4'-Phosphopantothenoyl-L-cysteine <=> Pantetheine 4'-phosphate. (R)-4'-Phosphopantothenoyl-L-cysteine <=> Pantetheine 4'-phosphate + CO2 (R03269, EC 4.1.1.36). Catalysed by phosphopantothenoylcysteine decarboxylase / phosphopantothenate---cysteine ligase: coaBC.
4. Pantetheine 4'-phosphate <=> Dephospho-CoA. ATP + Pantetheine 4'-phosphate <=> Diphosphate + Dephospho-CoA (R03035, EC 2.7.7.3). Catalysed by pantetheine-phosphate adenylyltransferase: CGC52_00100.
5. Dephospho-CoA <=> CoA. ATP + Dephospho-CoA <=> ADP + CoA (R00130, EC 2.7.1.24). Catalysed by dephospho-CoA kinase: CGC52_10185.

Biotin biosynthesis, pimeloyl-ACP/CoA => biotin (module M00123, complete in this genome)
1. Pimeloyl-[acyl-carrier protein] <=> 8-Amino-7-oxononanoate. Pimeloyl-[acyl-carrier protein] + L-Alanine <=> 8-Amino-7-oxononanoate + Acyl-carrier protein + CO2 (R10124, EC 2.3.1.47). Catalysed by 8-amino-7-oxononanoate synthase: CGC52_05400.
